ceramide and sphingolipid recycling and degradation (yeast) in Mycosarcoma maydis
Subsystem of Ustilago Maydis Genome-Scale Metabolic Model (iAMB-RWTH-Aachen/Ustilago_maydis-GEM), a genome-scale metabolic model of Mycosarcoma maydis. It holds 10 reactions and 2 genes.

- an inositol-phospho-alpha hydroxyphytoceramide + H2O -> an alpha hydroxyphytoceramide + 1D-myo-inositol 1-monophosphate + H+ in the cytoplasm. RXN-13730 (EC 3.1.4.-), no gene assigned.
- a mannosyl-inositol-phospho-alpha hydroxyphytoceramide + H2O -> an alpha hydroxyphytoceramide + phosphoinositol-beta-mannoside + H+ in the cytoplasm. RXN-13731 (EC 3.1.4.-), no gene assigned.
- a mannosyl-diphosphoinositol-alpha hydroxyphytoceramide + H2O -> an alpha hydroxyphytoceramide + phosphoinositol-beta-mannoside-phosphoinositol in the cytoplasm. RXN-13732 (EC 3.1.4.-), no gene assigned.
- a dihydroceramide + H2O -> sphinganine + a carboxylate in the cytoplasm. RXN-13733 (EC 3.5.1.23), encoded by um11352.
- sphinganine + ATP -> H+ + sphinganine 1-phosphate + ADP in the cytoplasm. ATP:sphinganine 1-phosphotransferase (EC 2.7.1.91), no gene assigned.
- sphinganine 1-phosphate -> palmitaldehyde + phosphoryl-ethanolamine in the cytoplasm. Sphinganine-1-phosphate pamlmitaldehyde-lyase (EC 4.1.2.27), encoded by um10175.
- sphinganine 1-phosphate + H2O -> sphinganine + phosphate in the cytoplasm. 3-sn-phosphatidate phosphohydrolase (EC 3.1.3.-), no gene assigned.
- phytosphingosine 1-phosphate -> 2-hydroxyhexadecanal + phosphoryl-ethanolamine in the cytoplasm. RXN-13729 (EC 4.1.2.27), encoded by um10175.
- phytosphingosine 1-phosphate + H2O -> phytosphingosine + phosphate in the cytoplasm. PHS-1-P phosphatase (EC 3.1.3.-), no gene assigned.
- phytosphingosine + ATP -> H+ + phytosphingosine 1-phosphate + ADP in the cytoplasm. PHS kinase (EC 2.7.1.91), no gene assigned.